Reactions with no subsystem in an organism or community that the file does not name (part 71 of 112)
Subsystem of pcSecKmarx (edkerk/pcSecYeastSpecies), a genome-scale metabolic model of an organism or community that the file does not name. It holds 17112 reactions and 738 genes.

- ATP + H2O + KLMA 80337 translocate 1 -> H+ + ADP + phosphate + KLMA 80337 translocate 2 in the cytoplasm. KLMA_80337_Post_translation_PSTB_sec_Get3_complex, no gene assigned.
- KLMA 80339 peptide -> KLMA 80339 folding in the cytoplasm. KLMA_80339 folding into c, no gene assigned.
- KLMA 80339 folding -> KLMA 80339 misfolding in the cytoplasm. KLMA_80339 Misfolding, no gene assigned.
- KLMA 80339 misfolding -> KLMA 80339 subunit in the cytoplasm. KLMA_80339 Misfolding, no gene assigned.
- 475 ATP + 475 H2O + KLMA 80339 subunit -> 475 H+ + 475 ADP + 475 phosphate + 36 L-glycine + 22 L-serine + 30 L-glutamate + 9 L-glutamine + 17 L-aspartate + 29 L-alanine + 11 L-asparagine + 12 L-arginine + 13 L-threonine + 11 L-cysteine + 4 L-tryptophan + 7 L-methionine + 29 L-leucine + 30 L-valine + 21 L-isoleucine + 29 L-lysine + 19 L-proline + 10 L-histidine + 15 L-phenylalanine + 13 L-tyrosine in the cytoplasm. r_KLMA_80339_subunit_degradation, no gene assigned.
- KLMA 80344 peptide -> KLMA 80344 folding in the cytoplasm. KLMA_80344 folding into c, no gene assigned.
- KLMA 80344 folding -> KLMA 80344 misfolding in the cytoplasm. KLMA_80344 Misfolding, no gene assigned.
- KLMA 80344 misfolding -> KLMA 80344 subunit in the cytoplasm. KLMA_80344 Misfolding, no gene assigned.
- 659 ATP + 659 H2O + KLMA 80344 subunit -> 659 H+ + 659 ADP + 659 phosphate + 30 L-glycine + 31 L-serine + 35 L-glutamate + 27 L-glutamine + 30 L-aspartate + 35 L-alanine + 17 L-asparagine + 19 L-arginine + 31 L-threonine + 7 L-cysteine + 2 L-tryptophan + 16 L-methionine + 41 L-leucine + 32 L-valine + 37 L-isoleucine + 37 L-lysine + 28 L-proline + 15 L-histidine + 18 L-phenylalanine + 20 L-tyrosine in the cytoplasm. r_KLMA_80344_subunit_degradation, no gene assigned.
- KLMA 80348 peptide -> KLMA 80348 folding in the cytoplasm. KLMA_80348 folding into c, no gene assigned.
- KLMA 80348 folding -> KLMA 80348 misfolding in the cytoplasm. KLMA_80348 Misfolding, no gene assigned.
- KLMA 80348 misfolding -> KLMA 80348 subunit in the cytoplasm. KLMA_80348 Misfolding, no gene assigned.
- 998 ATP + 998 H2O + KLMA 80348 subunit -> 998 H+ + 998 ADP + 998 phosphate + 39 L-glycine + 46 L-serine + 56 L-glutamate + 36 L-glutamine + 46 L-aspartate + 65 L-alanine + 36 L-asparagine + 34 L-arginine + 37 L-threonine + 3 L-cysteine + 10 L-tryptophan + 10 L-methionine + 68 L-leucine + 67 L-valine + 39 L-isoleucine + 60 L-lysine + 42 L-proline + 11 L-histidine + 37 L-phenylalanine + 27 L-tyrosine in the cytoplasm. r_KLMA_80348_subunit_degradation, no gene assigned.
- KLMA 80361 peptide -> KLMA 80361 folding in the cytoplasm. KLMA_80361 folding into c, no gene assigned.
- KLMA 80361 folding -> KLMA 80361 misfolding in the cytoplasm. KLMA_80361 Misfolding, no gene assigned.
- KLMA 80361 misfolding -> KLMA 80361 subunit in the cytoplasm. KLMA_80361 Misfolding, no gene assigned.
- 418 ATP + 418 H2O + KLMA 80361 subunit -> 418 H+ + 418 ADP + 418 phosphate + 17 L-glycine + 22 L-serine + 18 L-glutamate + 11 L-glutamine + 22 L-aspartate + 31 L-alanine + 17 L-asparagine + 15 L-arginine + 20 L-threonine + 6 L-cysteine + 9 L-methionine + 33 L-leucine + 21 L-valine + 30 L-isoleucine + 15 L-lysine + 10 L-proline + 12 L-histidine + 7 L-phenylalanine + 7 L-tyrosine in the cytoplasm. r_KLMA_80361_subunit_degradation, no gene assigned.
- KLMA 80367 peptide -> KLMA 80367 folding in the cytoplasm. KLMA_80367 folding into c, no gene assigned.
- KLMA 80367 folding -> KLMA 80367 misfolding in the cytoplasm. KLMA_80367 Misfolding, no gene assigned.
- KLMA 80367 misfolding -> KLMA 80367 subunit in the cytoplasm. KLMA_80367 Misfolding, no gene assigned.
- 845 ATP + 845 H2O + KLMA 80367 subunit -> 845 H+ + 845 ADP + 845 phosphate + 55 L-glycine + 42 L-serine + 54 L-glutamate + 18 L-glutamine + 45 L-aspartate + 65 L-alanine + 32 L-asparagine + 29 L-arginine + 49 L-threonine + 2 L-cysteine + L-tryptophan + 7 L-methionine + 47 L-leucine + 44 L-valine + 38 L-isoleucine + 50 L-lysine + 28 L-proline + 5 L-histidine + 28 L-phenylalanine + 12 L-tyrosine in the cytoplasm. r_KLMA_80367_subunit_degradation, no gene assigned.
- KLMA 80369 peptide -> KLMA 80369 folding in the cytoplasm. KLMA_80369 folding into c, no gene assigned.
- KLMA 80369 folding -> KLMA 80369 misfolding in the cytoplasm. KLMA_80369 Misfolding, no gene assigned.
- KLMA 80369 misfolding -> KLMA 80369 subunit in the cytoplasm. KLMA_80369 Misfolding, no gene assigned.
- 1394 ATP + 1394 H2O + KLMA 80369 subunit -> 1394 H+ + 1394 ADP + 1394 phosphate + 54 L-glycine + 61 L-serine + 85 L-glutamate + 20 L-glutamine + 75 L-aspartate + 57 L-alanine + 45 L-asparagine + 46 L-arginine + 63 L-threonine + 11 L-cysteine + 22 L-tryptophan + 17 L-methionine + 97 L-leucine + 83 L-valine + 71 L-isoleucine + 95 L-lysine + 52 L-proline + 21 L-histidine + 50 L-phenylalanine + 49 L-tyrosine in the cytoplasm. r_KLMA_80369_subunit_degradation, no gene assigned.
- KLMA 80379 peptide -> KLMA 80379 translocate 1 in the cytoplasm. KLMA_80379 signal peptide recognition, no gene assigned.
- KLMA 80379 translocate 1 -> KLMA 80379 translocate 2 in the cytoplasm. KLMA_80379 signal peptide recognition, no gene assigned.
- 2 H2O + 2 GTP + KLMA 80379 translocate 2 -> H+ + 2 phosphate + 2 GDP + KLMA 80379 translocate 3 in the cytoplasm. Biding of KLMA_80379-SRPC-SRC to the translocator SEC61C SRCPC and SRC dissociation, no gene assigned.
- 2 H2O + 2 GTP + KLMA 80379 translocate 2 -> H+ + 2 phosphate + 2 GDP + KLMA 80379 translocate 3 in the cytoplasm. Biding of KLMA_80379-SRPC-SRC to the translocator SEC61C alternative SRCPC and SRC dissociation, no gene assigned.
- KLMA 80389 peptide -> KLMA 80389 translocate 1 in the cytoplasm. KLMA_80389_Post_translation_PSTA_sec_RAC_complex, no gene assigned.
- ATP + H2O + KLMA 80389 translocate 1 -> H+ + ADP + phosphate + KLMA 80389 translocate 2 in the cytoplasm. KLMA_80389_Post_translation_PSTA_sec_Ssa1_Ydj1_Snl1_complex, no gene assigned.
- KLMA 80389 translocate 2 -> KLMA 80389 translocate 3 in the cytoplasm. KLMA_80389_Post_translation_PSTA_sec_SEC61SEC63C_complex, no gene assigned.
- KLMA 80406 peptide -> KLMA 80406 folding in the cytoplasm. KLMA_80406 folding into c, no gene assigned.
- KLMA 80406 folding -> KLMA 80406 misfolding in the cytoplasm. KLMA_80406 Misfolding, no gene assigned.
- KLMA 80406 misfolding -> KLMA 80406 subunit in the cytoplasm. KLMA_80406 Misfolding, no gene assigned.
- 496 ATP + 496 H2O + KLMA 80406 subunit -> 496 H+ + 496 ADP + 496 phosphate + 19 L-glycine + 30 L-serine + 24 L-glutamate + 14 L-glutamine + 26 L-aspartate + 29 L-alanine + 15 L-asparagine + 16 L-arginine + 23 L-threonine + 2 L-cysteine + 4 L-tryptophan + 5 L-methionine + 40 L-leucine + 26 L-valine + 24 L-isoleucine + 24 L-lysine + 15 L-proline + 15 L-histidine + 17 L-phenylalanine + 15 L-tyrosine in the cytoplasm. r_KLMA_80406_subunit_degradation, no gene assigned.
- KLMA 80411 peptide -> KLMA 80411 translocate 1 in the cytoplasm. KLMA_80411_Post_translation_PSTA_sec_RAC_complex, no gene assigned.
- ATP + H2O + KLMA 80411 translocate 1 -> H+ + ADP + phosphate + KLMA 80411 translocate 2 in the cytoplasm. KLMA_80411_Post_translation_PSTA_sec_Ssa1_Ydj1_Snl1_complex, no gene assigned.
- KLMA 80411 translocate 2 -> KLMA 80411 translocate 3 in the cytoplasm. KLMA_80411_Post_translation_PSTA_sec_SEC61SEC63C_complex, no gene assigned.
- KLMA 80412 peptide -> KLMA 80412 folding in the cytoplasm. KLMA_80412 folding into c, no gene assigned.
- KLMA 80412 folding -> KLMA 80412 misfolding in the cytoplasm. KLMA_80412 Misfolding, no gene assigned.
- KLMA 80412 misfolding -> KLMA 80412 subunit in the cytoplasm. KLMA_80412 Misfolding, no gene assigned.
- 868 ATP + 868 H2O + KLMA 80412 subunit -> 868 H+ + 868 ADP + 868 phosphate + 50 L-glycine + 56 L-serine + 45 L-glutamate + 21 L-glutamine + 38 L-aspartate + 55 L-alanine + 25 L-asparagine + 28 L-arginine + 46 L-threonine + 12 L-cysteine + 15 L-tryptophan + 15 L-methionine + 52 L-leucine + 52 L-valine + 34 L-isoleucine + 43 L-lysine + 29 L-proline + 8 L-histidine + 23 L-phenylalanine + 22 L-tyrosine in the cytoplasm. r_KLMA_80412_subunit_degradation, no gene assigned.
- KLMA 80415 peptide -> KLMA 80415 translocate 1 in the cytoplasm. KLMA_80415 signal peptide recognition, no gene assigned.
- KLMA 80415 translocate 1 -> KLMA 80415 translocate 2 in the cytoplasm. KLMA_80415 signal peptide recognition, no gene assigned.
- 2 H2O + 2 GTP + KLMA 80415 translocate 2 -> H+ + 2 phosphate + 2 GDP + KLMA 80415 translocate 3 in the cytoplasm. Biding of KLMA_80415-SRPC-SRC to the translocator SEC61C SRCPC and SRC dissociation, no gene assigned.
- 2 H2O + 2 GTP + KLMA 80415 translocate 2 -> H+ + 2 phosphate + 2 GDP + KLMA 80415 translocate 3 in the cytoplasm. Biding of KLMA_80415-SRPC-SRC to the translocator SEC61C alternative SRCPC and SRC dissociation, no gene assigned.
- KLMA 80416 peptide -> KLMA 80416 translocate 1 in the cytoplasm. KLMA_80416_Post_translation_PSTA_sec_RAC_complex, no gene assigned.
- ATP + H2O + KLMA 80416 translocate 1 -> H+ + ADP + phosphate + KLMA 80416 translocate 2 in the cytoplasm. KLMA_80416_Post_translation_PSTA_sec_Ssa1_Ydj1_Snl1_complex, no gene assigned.
- KLMA 80416 translocate 2 -> KLMA 80416 translocate 3 in the cytoplasm. KLMA_80416_Post_translation_PSTA_sec_SEC61SEC63C_complex, no gene assigned.
- KLMA 80427 peptide -> KLMA 80427 translocate 1 in the cytoplasm. KLMA_80427_Post_translation_PSTA_sec_RAC_complex, no gene assigned.
- ATP + H2O + KLMA 80427 translocate 1 -> H+ + ADP + phosphate + KLMA 80427 translocate 2 in the cytoplasm. KLMA_80427_Post_translation_PSTA_sec_Ssa1_Ydj1_Snl1_complex, no gene assigned.
- KLMA 80427 translocate 2 -> KLMA 80427 translocate 3 in the cytoplasm. KLMA_80427_Post_translation_PSTA_sec_SEC61SEC63C_complex, no gene assigned.
- KLMA 90002 peptide -> KLMA 90002 translocate 1 in the cytoplasm. KLMA_90002 signal peptide recognition, no gene assigned.
- KLMA 90002 translocate 1 -> KLMA 90002 translocate 2 in the cytoplasm. KLMA_90002 signal peptide recognition, no gene assigned.
- 2 H2O + 2 GTP + KLMA 90002 translocate 2 -> H+ + 2 phosphate + 2 GDP + KLMA 90002 translocate 3 in the cytoplasm. Biding of KLMA_90002-SRPC-SRC to the translocator SEC61C SRCPC and SRC dissociation, no gene assigned.
- 2 H2O + 2 GTP + KLMA 90002 translocate 2 -> H+ + 2 phosphate + 2 GDP + KLMA 90002 translocate 3 in the cytoplasm. Biding of KLMA_90002-SRPC-SRC to the translocator SEC61C alternative SRCPC and SRC dissociation, no gene assigned.
- KLMA 90003 peptide -> KLMA 90003 translocate 1 in the cytoplasm. KLMA_90003 signal peptide recognition, no gene assigned.
- KLMA 90003 translocate 1 -> KLMA 90003 translocate 2 in the cytoplasm. KLMA_90003 signal peptide recognition, no gene assigned.
- 2 H2O + 2 GTP + KLMA 90003 translocate 2 -> H+ + 2 phosphate + 2 GDP + KLMA 90003 translocate 3 in the cytoplasm. Biding of KLMA_90003-SRPC-SRC to the translocator SEC61C SRCPC and SRC dissociation, no gene assigned.
- 2 H2O + 2 GTP + KLMA 90003 translocate 2 -> H+ + 2 phosphate + 2 GDP + KLMA 90003 translocate 3 in the cytoplasm. Biding of KLMA_90003-SRPC-SRC to the translocator SEC61C alternative SRCPC and SRC dissociation, no gene assigned.
- KLMA 90009 peptide -> KLMA 90009 translocate 1 in the cytoplasm. KLMA_90009 signal peptide recognition, no gene assigned.
- KLMA 90009 translocate 1 -> KLMA 90009 translocate 2 in the cytoplasm. KLMA_90009 signal peptide recognition, no gene assigned.
- 2 H2O + 2 GTP + KLMA 90009 translocate 2 -> H+ + 2 phosphate + 2 GDP + KLMA 90009 translocate 3 in the cytoplasm. Biding of KLMA_90009-SRPC-SRC to the translocator SEC61C SRCPC and SRC dissociation, no gene assigned.
- 2 H2O + 2 GTP + KLMA 90009 translocate 2 -> H+ + 2 phosphate + 2 GDP + KLMA 90009 translocate 3 in the cytoplasm. Biding of KLMA_90009-SRPC-SRC to the translocator SEC61C alternative SRCPC and SRC dissociation, no gene assigned.
- KLMA 90010 peptide -> KLMA 90010 translocate 1 in the cytoplasm. KLMA_90010 signal peptide recognition, no gene assigned.
- KLMA 90010 translocate 1 -> KLMA 90010 translocate 2 in the cytoplasm. KLMA_90010 signal peptide recognition, no gene assigned.
- 2 H2O + 2 GTP + KLMA 90010 translocate 2 -> H+ + 2 phosphate + 2 GDP + KLMA 90010 translocate 3 in the cytoplasm. Biding of KLMA_90010-SRPC-SRC to the translocator SEC61C SRCPC and SRC dissociation, no gene assigned.
- 2 H2O + 2 GTP + KLMA 90010 translocate 2 -> H+ + 2 phosphate + 2 GDP + KLMA 90010 translocate 3 in the cytoplasm. Biding of KLMA_90010-SRPC-SRC to the translocator SEC61C alternative SRCPC and SRC dissociation, no gene assigned.
- KLMA 90011 peptide -> KLMA 90011 translocate 1 in the cytoplasm. KLMA_90011 signal peptide recognition, no gene assigned.
- KLMA 90011 translocate 1 -> KLMA 90011 translocate 2 in the cytoplasm. KLMA_90011 signal peptide recognition, no gene assigned.
- 2 H2O + 2 GTP + KLMA 90011 translocate 2 -> H+ + 2 phosphate + 2 GDP + KLMA 90011 translocate 3 in the cytoplasm. Biding of KLMA_90011-SRPC-SRC to the translocator SEC61C SRCPC and SRC dissociation, no gene assigned.
- 2 H2O + 2 GTP + KLMA 90011 translocate 2 -> H+ + 2 phosphate + 2 GDP + KLMA 90011 translocate 3 in the cytoplasm. Biding of KLMA_90011-SRPC-SRC to the translocator SEC61C alternative SRCPC and SRC dissociation, no gene assigned.
- KLMA 90012 peptide -> KLMA 90012 translocate 1 in the cytoplasm. KLMA_90012 signal peptide recognition, no gene assigned.
- KLMA 90012 translocate 1 -> KLMA 90012 translocate 2 in the cytoplasm. KLMA_90012 signal peptide recognition, no gene assigned.
- 2 H2O + 2 GTP + KLMA 90012 translocate 2 -> H+ + 2 phosphate + 2 GDP + KLMA 90012 translocate 3 in the cytoplasm. Biding of KLMA_90012-SRPC-SRC to the translocator SEC61C SRCPC and SRC dissociation, no gene assigned.
- 2 H2O + 2 GTP + KLMA 90012 translocate 2 -> H+ + 2 phosphate + 2 GDP + KLMA 90012 translocate 3 in the cytoplasm. Biding of KLMA_90012-SRPC-SRC to the translocator SEC61C alternative SRCPC and SRC dissociation, no gene assigned.
- 741 ATP + 1482 H2O + 741 GTP + 26 Val-tRNA(Val) + 24 Ile-tRNA(Ile) + 34 Leu-tRNA(Leu) + 5 Trp-tRNA(Trp) + 5 Met-tRNA(Met) + 3 Cys-tRNA(Cys) + 6 His-tRNA(His) + 21 Tyr-tRNA(Tyr) + 19 Ala-tRNA(Ala) + 11 Asn-tRNA(Asn) + 11 Gln-tRNA(Gln) + 31 Gly-tRNA(Gly) + 29 Lys-tRNA(Lys) + 15 Phe-tRNA(Phe) + 19 Pro-tRNA(Pro) + 28 Ser-tRNA(Ser) + 20 Thr-tRNA(Thr) + 22 Asp-tRNA(Asp) + 18 s_0428 + 23 s_0748 -> 1482 H+ + 741 ADP + 1482 phosphate + 741 GDP + 26 tRNA(Val), cytoplasmic + 24 tRNA(Ile), cytoplasmic + 34 tRNA(Leu), cytoplasmic + 5 tRNA(Trp), cytoplasmic + 5 tRNA(Met), cytoplasmic + 3 tRNA(Cys), cytoplasmic + 6 tRNA(His), cytoplasmic + 21 tRNA(Tyr), cytoplasmic + 19 tRNA(Ala), cytoplasmic + 11 tRNA(Asn), cytoplasmic + 11 tRNA(Gln), cytoplasmic + 31 tRNA(Gly), cytoplasmic + 29 tRNA(Lys), cytoplasmic + 15 tRNA(Phe), cytoplasmic + 19 tRNA(Pro), cytoplasmic + 28 tRNA(Ser), cytoplasmic + 20 tRNA(Thr), cytoplasmic + 22 tRNA(Asp), cytoplasmic + KLMA 10437 peptide + 18 s_1583 + 23 s_1591 in the cytoplasm. r_KLMA_10437_peptide_translation, no gene assigned.
- 1085 ATP + 2170 H2O + 1085 GTP + 28 Val-tRNA(Val) + 33 Ile-tRNA(Ile) + 51 Leu-tRNA(Leu) + 6 Trp-tRNA(Trp) + 13 Met-tRNA(Met) + 5 Cys-tRNA(Cys) + 12 His-tRNA(His) + 25 Tyr-tRNA(Tyr) + 21 Ala-tRNA(Ala) + 38 Asn-tRNA(Asn) + 16 Gln-tRNA(Gln) + 35 Gly-tRNA(Gly) + 52 Lys-tRNA(Lys) + 29 Phe-tRNA(Phe) + 21 Pro-tRNA(Pro) + 48 Ser-tRNA(Ser) + 28 Thr-tRNA(Thr) + 28 Asp-tRNA(Asp) + 24 s_0428 + 29 s_0748 -> 2170 H+ + 1085 ADP + 2170 phosphate + 1085 GDP + 28 tRNA(Val), cytoplasmic + 33 tRNA(Ile), cytoplasmic + 51 tRNA(Leu), cytoplasmic + 6 tRNA(Trp), cytoplasmic + 13 tRNA(Met), cytoplasmic + 5 tRNA(Cys), cytoplasmic + 12 tRNA(His), cytoplasmic + 25 tRNA(Tyr), cytoplasmic + 21 tRNA(Ala), cytoplasmic + 38 tRNA(Asn), cytoplasmic + 16 tRNA(Gln), cytoplasmic + 35 tRNA(Gly), cytoplasmic + 52 tRNA(Lys), cytoplasmic + 29 tRNA(Phe), cytoplasmic + 21 tRNA(Pro), cytoplasmic + 48 tRNA(Ser), cytoplasmic + 28 tRNA(Thr), cytoplasmic + 28 tRNA(Asp), cytoplasmic + KLMA 10439 peptide + 24 s_1583 + 29 s_1591 in the cytoplasm. r_KLMA_10439_peptide_translation, no gene assigned.
- 809 ATP + 1618 H2O + 809 GTP + 22 Val-tRNA(Val) + 25 Ile-tRNA(Ile) + 27 Leu-tRNA(Leu) + 8 Trp-tRNA(Trp) + 7 Met-tRNA(Met) + 4 His-tRNA(His) + 25 Tyr-tRNA(Tyr) + 30 Ala-tRNA(Ala) + 23 Asn-tRNA(Asn) + 12 Gln-tRNA(Gln) + 33 Gly-tRNA(Gly) + 33 Lys-tRNA(Lys) + 17 Phe-tRNA(Phe) + 24 Pro-tRNA(Pro) + 17 Ser-tRNA(Ser) + 21 Thr-tRNA(Thr) + 20 Asp-tRNA(Asp) + 21 s_0428 + 35 s_0748 -> 1618 H+ + 809 ADP + 1618 phosphate + 809 GDP + 22 tRNA(Val), cytoplasmic + 25 tRNA(Ile), cytoplasmic + 27 tRNA(Leu), cytoplasmic + 8 tRNA(Trp), cytoplasmic + 7 tRNA(Met), cytoplasmic + 4 tRNA(His), cytoplasmic + 25 tRNA(Tyr), cytoplasmic + 30 tRNA(Ala), cytoplasmic + 23 tRNA(Asn), cytoplasmic + 12 tRNA(Gln), cytoplasmic + 33 tRNA(Gly), cytoplasmic + 33 tRNA(Lys), cytoplasmic + 17 tRNA(Phe), cytoplasmic + 24 tRNA(Pro), cytoplasmic + 17 tRNA(Ser), cytoplasmic + 21 tRNA(Thr), cytoplasmic + 20 tRNA(Asp), cytoplasmic + KLMA 10458 peptide + 21 s_1583 + 35 s_1591 in the cytoplasm. r_KLMA_10458_peptide_translation, no gene assigned.
- 877 ATP + 1754 H2O + 877 GTP + 32 Val-tRNA(Val) + 22 Ile-tRNA(Ile) + 45 Leu-tRNA(Leu) + 5 Trp-tRNA(Trp) + 8 Met-tRNA(Met) + Cys-tRNA(Cys) + 8 His-tRNA(His) + 11 Tyr-tRNA(Tyr) + 55 Ala-tRNA(Ala) + 22 Asn-tRNA(Asn) + 11 Gln-tRNA(Gln) + 36 Gly-tRNA(Gly) + 36 Lys-tRNA(Lys) + 13 Phe-tRNA(Phe) + 15 Pro-tRNA(Pro) + 32 Ser-tRNA(Ser) + 19 Thr-tRNA(Thr) + 26 Asp-tRNA(Asp) + 12 s_0428 + 29 s_0748 -> 1754 H+ + 877 ADP + 1754 phosphate + 877 GDP + 32 tRNA(Val), cytoplasmic + 22 tRNA(Ile), cytoplasmic + 45 tRNA(Leu), cytoplasmic + 5 tRNA(Trp), cytoplasmic + 8 tRNA(Met), cytoplasmic + tRNA(Cys), cytoplasmic + 8 tRNA(His), cytoplasmic + 11 tRNA(Tyr), cytoplasmic + 55 tRNA(Ala), cytoplasmic + 22 tRNA(Asn), cytoplasmic + 11 tRNA(Gln), cytoplasmic + 36 tRNA(Gly), cytoplasmic + 36 tRNA(Lys), cytoplasmic + 13 tRNA(Phe), cytoplasmic + 15 tRNA(Pro), cytoplasmic + 32 tRNA(Ser), cytoplasmic + 19 tRNA(Thr), cytoplasmic + 26 tRNA(Asp), cytoplasmic + KLMA 10462 peptide + 12 s_1583 + 29 s_1591 in the cytoplasm. r_KLMA_10462_peptide_translation, no gene assigned.
- 851 ATP + 1702 H2O + 851 GTP + 36 Val-tRNA(Val) + 24 Ile-tRNA(Ile) + 34 Leu-tRNA(Leu) + 10 Trp-tRNA(Trp) + 4 Met-tRNA(Met) + 4 Cys-tRNA(Cys) + 10 His-tRNA(His) + 20 Tyr-tRNA(Tyr) + 33 Ala-tRNA(Ala) + 20 Asn-tRNA(Asn) + 25 Gln-tRNA(Gln) + 28 Gly-tRNA(Gly) + 20 Lys-tRNA(Lys) + 16 Phe-tRNA(Phe) + 25 Pro-tRNA(Pro) + 26 Ser-tRNA(Ser) + 24 Thr-tRNA(Thr) + 24 Asp-tRNA(Asp) + 18 s_0428 + 24 s_0748 -> 1702 H+ + 851 ADP + 1702 phosphate + 851 GDP + 36 tRNA(Val), cytoplasmic + 24 tRNA(Ile), cytoplasmic + 34 tRNA(Leu), cytoplasmic + 10 tRNA(Trp), cytoplasmic + 4 tRNA(Met), cytoplasmic + 4 tRNA(Cys), cytoplasmic + 10 tRNA(His), cytoplasmic + 20 tRNA(Tyr), cytoplasmic + 33 tRNA(Ala), cytoplasmic + 20 tRNA(Asn), cytoplasmic + 25 tRNA(Gln), cytoplasmic + 28 tRNA(Gly), cytoplasmic + 20 tRNA(Lys), cytoplasmic + 16 tRNA(Phe), cytoplasmic + 25 tRNA(Pro), cytoplasmic + 26 tRNA(Ser), cytoplasmic + 24 tRNA(Thr), cytoplasmic + 24 tRNA(Asp), cytoplasmic + KLMA 10464 peptide + 18 s_1583 + 24 s_1591 in the cytoplasm. r_KLMA_10464_peptide_translation, no gene assigned.
- 987 ATP + 1974 H2O + 987 GTP + 30 Val-tRNA(Val) + 36 Ile-tRNA(Ile) + 44 Leu-tRNA(Leu) + 8 Trp-tRNA(Trp) + 10 Met-tRNA(Met) + 5 Cys-tRNA(Cys) + 11 His-tRNA(His) + 15 Tyr-tRNA(Tyr) + 50 Ala-tRNA(Ala) + 20 Asn-tRNA(Asn) + 15 Gln-tRNA(Gln) + 53 Gly-tRNA(Gly) + 32 Lys-tRNA(Lys) + 20 Phe-tRNA(Phe) + 21 Pro-tRNA(Pro) + 27 Ser-tRNA(Ser) + 18 Thr-tRNA(Thr) + 29 Asp-tRNA(Asp) + 20 s_0428 + 29 s_0748 -> 1974 H+ + 987 ADP + 1974 phosphate + 987 GDP + 30 tRNA(Val), cytoplasmic + 36 tRNA(Ile), cytoplasmic + 44 tRNA(Leu), cytoplasmic + 8 tRNA(Trp), cytoplasmic + 10 tRNA(Met), cytoplasmic + 5 tRNA(Cys), cytoplasmic + 11 tRNA(His), cytoplasmic + 15 tRNA(Tyr), cytoplasmic + 50 tRNA(Ala), cytoplasmic + 20 tRNA(Asn), cytoplasmic + 15 tRNA(Gln), cytoplasmic + 53 tRNA(Gly), cytoplasmic + 32 tRNA(Lys), cytoplasmic + 20 tRNA(Phe), cytoplasmic + 21 tRNA(Pro), cytoplasmic + 27 tRNA(Ser), cytoplasmic + 18 tRNA(Thr), cytoplasmic + 29 tRNA(Asp), cytoplasmic + KLMA 10468 peptide + 20 s_1583 + 29 s_1591 in the cytoplasm. r_KLMA_10468_peptide_translation, no gene assigned.
- 1019 ATP + 2038 H2O + 1019 GTP + 41 Val-tRNA(Val) + 39 Ile-tRNA(Ile) + 51 Leu-tRNA(Leu) + 9 Trp-tRNA(Trp) + 20 Met-tRNA(Met) + 15 Cys-tRNA(Cys) + 6 His-tRNA(His) + 25 Tyr-tRNA(Tyr) + 32 Ala-tRNA(Ala) + 24 Asn-tRNA(Asn) + 11 Gln-tRNA(Gln) + 42 Gly-tRNA(Gly) + 25 Lys-tRNA(Lys) + 31 Phe-tRNA(Phe) + 16 Pro-tRNA(Pro) + 43 Ser-tRNA(Ser) + 22 Thr-tRNA(Thr) + 15 Asp-tRNA(Asp) + 16 s_0428 + 26 s_0748 -> 2038 H+ + 1019 ADP + 2038 phosphate + 1019 GDP + 41 tRNA(Val), cytoplasmic + 39 tRNA(Ile), cytoplasmic + 51 tRNA(Leu), cytoplasmic + 9 tRNA(Trp), cytoplasmic + 20 tRNA(Met), cytoplasmic + 15 tRNA(Cys), cytoplasmic + 6 tRNA(His), cytoplasmic + 25 tRNA(Tyr), cytoplasmic + 32 tRNA(Ala), cytoplasmic + 24 tRNA(Asn), cytoplasmic + 11 tRNA(Gln), cytoplasmic + 42 tRNA(Gly), cytoplasmic + 25 tRNA(Lys), cytoplasmic + 31 tRNA(Phe), cytoplasmic + 16 tRNA(Pro), cytoplasmic + 43 tRNA(Ser), cytoplasmic + 22 tRNA(Thr), cytoplasmic + 15 tRNA(Asp), cytoplasmic + KLMA 10475 peptide + 16 s_1583 + 26 s_1591 in the cytoplasm. r_KLMA_10475_peptide_translation, no gene assigned.
- 833 ATP + 1666 H2O + 833 GTP + 30 Val-tRNA(Val) + 22 Ile-tRNA(Ile) + 43 Leu-tRNA(Leu) + 3 Trp-tRNA(Trp) + 12 Met-tRNA(Met) + 3 Cys-tRNA(Cys) + 8 His-tRNA(His) + 18 Tyr-tRNA(Tyr) + 17 Ala-tRNA(Ala) + 19 Asn-tRNA(Asn) + 20 Gln-tRNA(Gln) + 23 Gly-tRNA(Gly) + 20 Lys-tRNA(Lys) + 23 Phe-tRNA(Phe) + 18 Pro-tRNA(Pro) + 42 Ser-tRNA(Ser) + 21 Thr-tRNA(Thr) + 35 Asp-tRNA(Asp) + 18 s_0428 + 21 s_0748 -> 1666 H+ + 833 ADP + 1666 phosphate + 833 GDP + 30 tRNA(Val), cytoplasmic + 22 tRNA(Ile), cytoplasmic + 43 tRNA(Leu), cytoplasmic + 3 tRNA(Trp), cytoplasmic + 12 tRNA(Met), cytoplasmic + 3 tRNA(Cys), cytoplasmic + 8 tRNA(His), cytoplasmic + 18 tRNA(Tyr), cytoplasmic + 17 tRNA(Ala), cytoplasmic + 19 tRNA(Asn), cytoplasmic + 20 tRNA(Gln), cytoplasmic + 23 tRNA(Gly), cytoplasmic + 20 tRNA(Lys), cytoplasmic + 23 tRNA(Phe), cytoplasmic + 18 tRNA(Pro), cytoplasmic + 42 tRNA(Ser), cytoplasmic + 21 tRNA(Thr), cytoplasmic + 35 tRNA(Asp), cytoplasmic + KLMA 10481 peptide + 18 s_1583 + 21 s_1591 in the cytoplasm. r_KLMA_10481_peptide_translation, no gene assigned.
- 1509 ATP + 3018 H2O + 1509 GTP + 50 Val-tRNA(Val) + 37 Ile-tRNA(Ile) + 71 Leu-tRNA(Leu) + 13 Trp-tRNA(Trp) + 10 Met-tRNA(Met) + 10 Cys-tRNA(Cys) + 17 His-tRNA(His) + 37 Tyr-tRNA(Tyr) + 54 Ala-tRNA(Ala) + 44 Asn-tRNA(Asn) + 28 Gln-tRNA(Gln) + 41 Gly-tRNA(Gly) + 53 Lys-tRNA(Lys) + 29 Phe-tRNA(Phe) + 31 Pro-tRNA(Pro) + 60 Ser-tRNA(Ser) + 39 Thr-tRNA(Thr) + 44 Asp-tRNA(Asp) + 30 s_0428 + 56 s_0748 -> 3018 H+ + 1509 ADP + 3018 phosphate + 1509 GDP + 50 tRNA(Val), cytoplasmic + 37 tRNA(Ile), cytoplasmic + 71 tRNA(Leu), cytoplasmic + 13 tRNA(Trp), cytoplasmic + 10 tRNA(Met), cytoplasmic + 10 tRNA(Cys), cytoplasmic + 17 tRNA(His), cytoplasmic + 37 tRNA(Tyr), cytoplasmic + 54 tRNA(Ala), cytoplasmic + 44 tRNA(Asn), cytoplasmic + 28 tRNA(Gln), cytoplasmic + 41 tRNA(Gly), cytoplasmic + 53 tRNA(Lys), cytoplasmic + 29 tRNA(Phe), cytoplasmic + 31 tRNA(Pro), cytoplasmic + 60 tRNA(Ser), cytoplasmic + 39 tRNA(Thr), cytoplasmic + 44 tRNA(Asp), cytoplasmic + KLMA 10483 peptide + 30 s_1583 + 56 s_1591 in the cytoplasm. r_KLMA_10483_peptide_translation, no gene assigned.
- 493 ATP + 986 H2O + 493 GTP + 18 Val-tRNA(Val) + 15 Ile-tRNA(Ile) + 24 Leu-tRNA(Leu) + Trp-tRNA(Trp) + 9 Met-tRNA(Met) + 3 Cys-tRNA(Cys) + 7 His-tRNA(His) + 6 Tyr-tRNA(Tyr) + 16 Ala-tRNA(Ala) + 7 Asn-tRNA(Asn) + 9 Gln-tRNA(Gln) + 13 Gly-tRNA(Gly) + 16 Lys-tRNA(Lys) + 8 Phe-tRNA(Phe) + 10 Pro-tRNA(Pro) + 17 Ser-tRNA(Ser) + 12 Thr-tRNA(Thr) + 13 Asp-tRNA(Asp) + 19 s_0428 + 23 s_0748 -> 986 H+ + 493 ADP + 986 phosphate + 493 GDP + 18 tRNA(Val), cytoplasmic + 15 tRNA(Ile), cytoplasmic + 24 tRNA(Leu), cytoplasmic + tRNA(Trp), cytoplasmic + 9 tRNA(Met), cytoplasmic + 3 tRNA(Cys), cytoplasmic + 7 tRNA(His), cytoplasmic + 6 tRNA(Tyr), cytoplasmic + 16 tRNA(Ala), cytoplasmic + 7 tRNA(Asn), cytoplasmic + 9 tRNA(Gln), cytoplasmic + 13 tRNA(Gly), cytoplasmic + 16 tRNA(Lys), cytoplasmic + 8 tRNA(Phe), cytoplasmic + 10 tRNA(Pro), cytoplasmic + 17 tRNA(Ser), cytoplasmic + 12 tRNA(Thr), cytoplasmic + 13 tRNA(Asp), cytoplasmic + KLMA 10488 peptide + 19 s_1583 + 23 s_1591 in the cytoplasm. r_KLMA_10488_peptide_translation, no gene assigned.
- 933 ATP + 1866 H2O + 933 GTP + 31 Val-tRNA(Val) + 35 Ile-tRNA(Ile) + 37 Leu-tRNA(Leu) + 9 Met-tRNA(Met) + 5 Cys-tRNA(Cys) + 11 His-tRNA(His) + 17 Tyr-tRNA(Tyr) + 34 Ala-tRNA(Ala) + 26 Asn-tRNA(Asn) + 13 Gln-tRNA(Gln) + 33 Gly-tRNA(Gly) + 28 Lys-tRNA(Lys) + 22 Phe-tRNA(Phe) + 23 Pro-tRNA(Pro) + 46 Ser-tRNA(Ser) + 26 Thr-tRNA(Thr) + 26 Asp-tRNA(Asp) + 17 s_0428 + 27 s_0748 -> 1866 H+ + 933 ADP + 1866 phosphate + 933 GDP + 31 tRNA(Val), cytoplasmic + 35 tRNA(Ile), cytoplasmic + 37 tRNA(Leu), cytoplasmic + 9 tRNA(Met), cytoplasmic + 5 tRNA(Cys), cytoplasmic + 11 tRNA(His), cytoplasmic + 17 tRNA(Tyr), cytoplasmic + 34 tRNA(Ala), cytoplasmic + 26 tRNA(Asn), cytoplasmic + 13 tRNA(Gln), cytoplasmic + 33 tRNA(Gly), cytoplasmic + 28 tRNA(Lys), cytoplasmic + 22 tRNA(Phe), cytoplasmic + 23 tRNA(Pro), cytoplasmic + 46 tRNA(Ser), cytoplasmic + 26 tRNA(Thr), cytoplasmic + 26 tRNA(Asp), cytoplasmic + KLMA 10493 peptide + 17 s_1583 + 27 s_1591 in the cytoplasm. r_KLMA_10493_peptide_translation, no gene assigned.
- 1109 ATP + 2218 H2O + 1109 GTP + 46 Val-tRNA(Val) + 39 Ile-tRNA(Ile) + 48 Leu-tRNA(Leu) + 5 Trp-tRNA(Trp) + 9 Met-tRNA(Met) + 9 Cys-tRNA(Cys) + 14 His-tRNA(His) + 25 Tyr-tRNA(Tyr) + 43 Ala-tRNA(Ala) + 23 Asn-tRNA(Asn) + 25 Gln-tRNA(Gln) + 26 Gly-tRNA(Gly) + 32 Lys-tRNA(Lys) + 25 Phe-tRNA(Phe) + 26 Pro-tRNA(Pro) + 44 Ser-tRNA(Ser) + 24 Thr-tRNA(Thr) + 32 Asp-tRNA(Asp) + 21 s_0428 + 38 s_0748 -> 2218 H+ + 1109 ADP + 2218 phosphate + 1109 GDP + 46 tRNA(Val), cytoplasmic + 39 tRNA(Ile), cytoplasmic + 48 tRNA(Leu), cytoplasmic + 5 tRNA(Trp), cytoplasmic + 9 tRNA(Met), cytoplasmic + 9 tRNA(Cys), cytoplasmic + 14 tRNA(His), cytoplasmic + 25 tRNA(Tyr), cytoplasmic + 43 tRNA(Ala), cytoplasmic + 23 tRNA(Asn), cytoplasmic + 25 tRNA(Gln), cytoplasmic + 26 tRNA(Gly), cytoplasmic + 32 tRNA(Lys), cytoplasmic + 25 tRNA(Phe), cytoplasmic + 26 tRNA(Pro), cytoplasmic + 44 tRNA(Ser), cytoplasmic + 24 tRNA(Thr), cytoplasmic + 32 tRNA(Asp), cytoplasmic + KLMA 10498 peptide + 21 s_1583 + 38 s_1591 in the cytoplasm. r_KLMA_10498_peptide_translation, no gene assigned.
- 1021 ATP + 2042 H2O + 1021 GTP + 42 Val-tRNA(Val) + 28 Ile-tRNA(Ile) + 37 Leu-tRNA(Leu) + 15 Met-tRNA(Met) + 14 Cys-tRNA(Cys) + 10 His-tRNA(His) + 25 Tyr-tRNA(Tyr) + 43 Ala-tRNA(Ala) + 31 Asn-tRNA(Asn) + 14 Gln-tRNA(Gln) + 41 Gly-tRNA(Gly) + 23 Lys-tRNA(Lys) + 20 Phe-tRNA(Phe) + 18 Pro-tRNA(Pro) + 30 Ser-tRNA(Ser) + 21 Thr-tRNA(Thr) + 32 Asp-tRNA(Asp) + 33 s_0428 + 33 s_0748 -> 2042 H+ + 1021 ADP + 2042 phosphate + 1021 GDP + 42 tRNA(Val), cytoplasmic + 28 tRNA(Ile), cytoplasmic + 37 tRNA(Leu), cytoplasmic + 15 tRNA(Met), cytoplasmic + 14 tRNA(Cys), cytoplasmic + 10 tRNA(His), cytoplasmic + 25 tRNA(Tyr), cytoplasmic + 43 tRNA(Ala), cytoplasmic + 31 tRNA(Asn), cytoplasmic + 14 tRNA(Gln), cytoplasmic + 41 tRNA(Gly), cytoplasmic + 23 tRNA(Lys), cytoplasmic + 20 tRNA(Phe), cytoplasmic + 18 tRNA(Pro), cytoplasmic + 30 tRNA(Ser), cytoplasmic + 21 tRNA(Thr), cytoplasmic + 32 tRNA(Asp), cytoplasmic + KLMA 10505 peptide + 33 s_1583 + 33 s_1591 in the cytoplasm. r_KLMA_10505_peptide_translation, no gene assigned.
- 1419 ATP + 2838 H2O + 1419 GTP + 47 Val-tRNA(Val) + 52 Ile-tRNA(Ile) + 80 Leu-tRNA(Leu) + 7 Trp-tRNA(Trp) + 21 Met-tRNA(Met) + 3 Cys-tRNA(Cys) + 12 His-tRNA(His) + 15 Tyr-tRNA(Tyr) + 50 Ala-tRNA(Ala) + 34 Asn-tRNA(Asn) + 30 Gln-tRNA(Gln) + 43 Gly-tRNA(Gly) + 49 Lys-tRNA(Lys) + 38 Phe-tRNA(Phe) + 29 Pro-tRNA(Pro) + 54 Ser-tRNA(Ser) + 43 Thr-tRNA(Thr) + 28 Asp-tRNA(Asp) + 37 s_0428 + 37 s_0748 -> 2838 H+ + 1419 ADP + 2838 phosphate + 1419 GDP + 47 tRNA(Val), cytoplasmic + 52 tRNA(Ile), cytoplasmic + 80 tRNA(Leu), cytoplasmic + 7 tRNA(Trp), cytoplasmic + 21 tRNA(Met), cytoplasmic + 3 tRNA(Cys), cytoplasmic + 12 tRNA(His), cytoplasmic + 15 tRNA(Tyr), cytoplasmic + 50 tRNA(Ala), cytoplasmic + 34 tRNA(Asn), cytoplasmic + 30 tRNA(Gln), cytoplasmic + 43 tRNA(Gly), cytoplasmic + 49 tRNA(Lys), cytoplasmic + 38 tRNA(Phe), cytoplasmic + 29 tRNA(Pro), cytoplasmic + 54 tRNA(Ser), cytoplasmic + 43 tRNA(Thr), cytoplasmic + 28 tRNA(Asp), cytoplasmic + KLMA 10506 peptide + 37 s_1583 + 37 s_1591 in the cytoplasm. r_KLMA_10506_peptide_translation, no gene assigned.
- 1189 ATP + 2378 H2O + 1189 GTP + 42 Val-tRNA(Val) + 44 Ile-tRNA(Ile) + 69 Leu-tRNA(Leu) + 10 Trp-tRNA(Trp) + 16 Met-tRNA(Met) + 11 Cys-tRNA(Cys) + 12 His-tRNA(His) + 25 Tyr-tRNA(Tyr) + 29 Ala-tRNA(Ala) + 34 Asn-tRNA(Asn) + 18 Gln-tRNA(Gln) + 28 Gly-tRNA(Gly) + 28 Lys-tRNA(Lys) + 29 Phe-tRNA(Phe) + 22 Pro-tRNA(Pro) + 41 Ser-tRNA(Ser) + 35 Thr-tRNA(Thr) + 30 Asp-tRNA(Asp) + 37 s_0428 + 34 s_0748 -> 2378 H+ + 1189 ADP + 2378 phosphate + 1189 GDP + 42 tRNA(Val), cytoplasmic + 44 tRNA(Ile), cytoplasmic + 69 tRNA(Leu), cytoplasmic + 10 tRNA(Trp), cytoplasmic + 16 tRNA(Met), cytoplasmic + 11 tRNA(Cys), cytoplasmic + 12 tRNA(His), cytoplasmic + 25 tRNA(Tyr), cytoplasmic + 29 tRNA(Ala), cytoplasmic + 34 tRNA(Asn), cytoplasmic + 18 tRNA(Gln), cytoplasmic + 28 tRNA(Gly), cytoplasmic + 28 tRNA(Lys), cytoplasmic + 29 tRNA(Phe), cytoplasmic + 22 tRNA(Pro), cytoplasmic + 41 tRNA(Ser), cytoplasmic + 35 tRNA(Thr), cytoplasmic + 30 tRNA(Asp), cytoplasmic + KLMA 10508 peptide + 37 s_1583 + 34 s_1591 in the cytoplasm. r_KLMA_10508_peptide_translation, no gene assigned.
- 981 ATP + 1962 H2O + 981 GTP + 26 Val-tRNA(Val) + 16 Ile-tRNA(Ile) + 54 Leu-tRNA(Leu) + 8 Trp-tRNA(Trp) + 16 Met-tRNA(Met) + 19 Cys-tRNA(Cys) + 15 His-tRNA(His) + 15 Tyr-tRNA(Tyr) + 24 Ala-tRNA(Ala) + 27 Asn-tRNA(Asn) + 27 Gln-tRNA(Gln) + 16 Gly-tRNA(Gly) + 34 Lys-tRNA(Lys) + 15 Phe-tRNA(Phe) + 19 Pro-tRNA(Pro) + 43 Ser-tRNA(Ser) + 29 Thr-tRNA(Thr) + 25 Asp-tRNA(Asp) + 26 s_0428 + 36 s_0748 -> 1962 H+ + 981 ADP + 1962 phosphate + 981 GDP + 26 tRNA(Val), cytoplasmic + 16 tRNA(Ile), cytoplasmic + 54 tRNA(Leu), cytoplasmic + 8 tRNA(Trp), cytoplasmic + 16 tRNA(Met), cytoplasmic + 19 tRNA(Cys), cytoplasmic + 15 tRNA(His), cytoplasmic + 15 tRNA(Tyr), cytoplasmic + 24 tRNA(Ala), cytoplasmic + 27 tRNA(Asn), cytoplasmic + 27 tRNA(Gln), cytoplasmic + 16 tRNA(Gly), cytoplasmic + 34 tRNA(Lys), cytoplasmic + 15 tRNA(Phe), cytoplasmic + 19 tRNA(Pro), cytoplasmic + 43 tRNA(Ser), cytoplasmic + 29 tRNA(Thr), cytoplasmic + 25 tRNA(Asp), cytoplasmic + KLMA 10511 peptide + 26 s_1583 + 36 s_1591 in the cytoplasm. r_KLMA_10511_peptide_translation, no gene assigned.
- 479 ATP + 958 H2O + 479 GTP + 20 Val-tRNA(Val) + 6 Ile-tRNA(Ile) + 25 Leu-tRNA(Leu) + Trp-tRNA(Trp) + 6 Met-tRNA(Met) + 4 Cys-tRNA(Cys) + 10 His-tRNA(His) + 10 Tyr-tRNA(Tyr) + 16 Ala-tRNA(Ala) + 3 Asn-tRNA(Asn) + 20 Gln-tRNA(Gln) + 15 Gly-tRNA(Gly) + 16 Lys-tRNA(Lys) + 4 Phe-tRNA(Phe) + 15 Pro-tRNA(Pro) + 10 Ser-tRNA(Ser) + 12 Thr-tRNA(Thr) + 13 Asp-tRNA(Asp) + 17 s_0428 + 16 s_0748 -> 958 H+ + 479 ADP + 958 phosphate + 479 GDP + 20 tRNA(Val), cytoplasmic + 6 tRNA(Ile), cytoplasmic + 25 tRNA(Leu), cytoplasmic + tRNA(Trp), cytoplasmic + 6 tRNA(Met), cytoplasmic + 4 tRNA(Cys), cytoplasmic + 10 tRNA(His), cytoplasmic + 10 tRNA(Tyr), cytoplasmic + 16 tRNA(Ala), cytoplasmic + 3 tRNA(Asn), cytoplasmic + 20 tRNA(Gln), cytoplasmic + 15 tRNA(Gly), cytoplasmic + 16 tRNA(Lys), cytoplasmic + 4 tRNA(Phe), cytoplasmic + 15 tRNA(Pro), cytoplasmic + 10 tRNA(Ser), cytoplasmic + 12 tRNA(Thr), cytoplasmic + 13 tRNA(Asp), cytoplasmic + KLMA 10513 peptide + 17 s_1583 + 16 s_1591 in the cytoplasm. r_KLMA_10513_peptide_translation, no gene assigned.
- 751 ATP + 1502 H2O + 751 GTP + 27 Val-tRNA(Val) + 20 Ile-tRNA(Ile) + 32 Leu-tRNA(Leu) + 8 Trp-tRNA(Trp) + 9 Met-tRNA(Met) + 4 Cys-tRNA(Cys) + 2 His-tRNA(His) + 16 Tyr-tRNA(Tyr) + 26 Ala-tRNA(Ala) + 16 Asn-tRNA(Asn) + 11 Gln-tRNA(Gln) + 34 Gly-tRNA(Gly) + 27 Lys-tRNA(Lys) + 14 Phe-tRNA(Phe) + 21 Pro-tRNA(Pro) + 20 Ser-tRNA(Ser) + 23 Thr-tRNA(Thr) + 19 Asp-tRNA(Asp) + 17 s_0428 + 29 s_0748 -> 1502 H+ + 751 ADP + 1502 phosphate + 751 GDP + 27 tRNA(Val), cytoplasmic + 20 tRNA(Ile), cytoplasmic + 32 tRNA(Leu), cytoplasmic + 8 tRNA(Trp), cytoplasmic + 9 tRNA(Met), cytoplasmic + 4 tRNA(Cys), cytoplasmic + 2 tRNA(His), cytoplasmic + 16 tRNA(Tyr), cytoplasmic + 26 tRNA(Ala), cytoplasmic + 16 tRNA(Asn), cytoplasmic + 11 tRNA(Gln), cytoplasmic + 34 tRNA(Gly), cytoplasmic + 27 tRNA(Lys), cytoplasmic + 14 tRNA(Phe), cytoplasmic + 21 tRNA(Pro), cytoplasmic + 20 tRNA(Ser), cytoplasmic + 23 tRNA(Thr), cytoplasmic + 19 tRNA(Asp), cytoplasmic + KLMA 10514 peptide + 17 s_1583 + 29 s_1591 in the cytoplasm. r_KLMA_10514_peptide_translation, no gene assigned.
- 791 ATP + 1582 H2O + 791 GTP + 39 Val-tRNA(Val) + 21 Ile-tRNA(Ile) + 23 Leu-tRNA(Leu) + 5 Trp-tRNA(Trp) + 4 Met-tRNA(Met) + 8 Cys-tRNA(Cys) + 7 His-tRNA(His) + 7 Tyr-tRNA(Tyr) + 19 Ala-tRNA(Ala) + 35 Asn-tRNA(Asn) + 11 Gln-tRNA(Gln) + 47 Gly-tRNA(Gly) + 28 Lys-tRNA(Lys) + 11 Phe-tRNA(Phe) + 8 Pro-tRNA(Pro) + 45 Ser-tRNA(Ser) + 31 Thr-tRNA(Thr) + 31 Asp-tRNA(Asp) + 6 s_0428 + 9 s_0748 -> 1582 H+ + 791 ADP + 1582 phosphate + 791 GDP + 39 tRNA(Val), cytoplasmic + 21 tRNA(Ile), cytoplasmic + 23 tRNA(Leu), cytoplasmic + 5 tRNA(Trp), cytoplasmic + 4 tRNA(Met), cytoplasmic + 8 tRNA(Cys), cytoplasmic + 7 tRNA(His), cytoplasmic + 7 tRNA(Tyr), cytoplasmic + 19 tRNA(Ala), cytoplasmic + 35 tRNA(Asn), cytoplasmic + 11 tRNA(Gln), cytoplasmic + 47 tRNA(Gly), cytoplasmic + 28 tRNA(Lys), cytoplasmic + 11 tRNA(Phe), cytoplasmic + 8 tRNA(Pro), cytoplasmic + 45 tRNA(Ser), cytoplasmic + 31 tRNA(Thr), cytoplasmic + 31 tRNA(Asp), cytoplasmic + KLMA 10516 peptide + 6 s_1583 + 9 s_1591 in the cytoplasm. r_KLMA_10516_peptide_translation, no gene assigned.
- 1115 ATP + 2230 H2O + 1115 GTP + 39 Val-tRNA(Val) + 21 Ile-tRNA(Ile) + 38 Leu-tRNA(Leu) + 15 Trp-tRNA(Trp) + 7 Met-tRNA(Met) + Cys-tRNA(Cys) + 13 His-tRNA(His) + 32 Tyr-tRNA(Tyr) + 30 Ala-tRNA(Ala) + 50 Asn-tRNA(Asn) + 17 Gln-tRNA(Gln) + 41 Gly-tRNA(Gly) + 24 Lys-tRNA(Lys) + 36 Phe-tRNA(Phe) + 27 Pro-tRNA(Pro) + 57 Ser-tRNA(Ser) + 39 Thr-tRNA(Thr) + 41 Asp-tRNA(Asp) + 12 s_0428 + 17 s_0748 -> 2230 H+ + 1115 ADP + 2230 phosphate + 1115 GDP + 39 tRNA(Val), cytoplasmic + 21 tRNA(Ile), cytoplasmic + 38 tRNA(Leu), cytoplasmic + 15 tRNA(Trp), cytoplasmic + 7 tRNA(Met), cytoplasmic + tRNA(Cys), cytoplasmic + 13 tRNA(His), cytoplasmic + 32 tRNA(Tyr), cytoplasmic + 30 tRNA(Ala), cytoplasmic + 50 tRNA(Asn), cytoplasmic + 17 tRNA(Gln), cytoplasmic + 41 tRNA(Gly), cytoplasmic + 24 tRNA(Lys), cytoplasmic + 36 tRNA(Phe), cytoplasmic + 27 tRNA(Pro), cytoplasmic + 57 tRNA(Ser), cytoplasmic + 39 tRNA(Thr), cytoplasmic + 41 tRNA(Asp), cytoplasmic + KLMA 10518 peptide + 12 s_1583 + 17 s_1591 in the cytoplasm. r_KLMA_10518_peptide_translation, no gene assigned.
- 1213 ATP + 2426 H2O + 1213 GTP + 57 Val-tRNA(Val) + 52 Ile-tRNA(Ile) + 60 Leu-tRNA(Leu) + 19 Trp-tRNA(Trp) + 15 Met-tRNA(Met) + 7 Cys-tRNA(Cys) + 13 His-tRNA(His) + 28 Tyr-tRNA(Tyr) + 50 Ala-tRNA(Ala) + 13 Asn-tRNA(Asn) + 18 Gln-tRNA(Gln) + 35 Gly-tRNA(Gly) + 26 Lys-tRNA(Lys) + 38 Phe-tRNA(Phe) + 20 Pro-tRNA(Pro) + 54 Ser-tRNA(Ser) + 40 Thr-tRNA(Thr) + 21 Asp-tRNA(Asp) + 23 s_0428 + 17 s_0748 -> 2426 H+ + 1213 ADP + 2426 phosphate + 1213 GDP + 57 tRNA(Val), cytoplasmic + 52 tRNA(Ile), cytoplasmic + 60 tRNA(Leu), cytoplasmic + 19 tRNA(Trp), cytoplasmic + 15 tRNA(Met), cytoplasmic + 7 tRNA(Cys), cytoplasmic + 13 tRNA(His), cytoplasmic + 28 tRNA(Tyr), cytoplasmic + 50 tRNA(Ala), cytoplasmic + 13 tRNA(Asn), cytoplasmic + 18 tRNA(Gln), cytoplasmic + 35 tRNA(Gly), cytoplasmic + 26 tRNA(Lys), cytoplasmic + 38 tRNA(Phe), cytoplasmic + 20 tRNA(Pro), cytoplasmic + 54 tRNA(Ser), cytoplasmic + 40 tRNA(Thr), cytoplasmic + 21 tRNA(Asp), cytoplasmic + KLMA 10519 peptide + 23 s_1583 + 17 s_1591 in the cytoplasm. r_KLMA_10519_peptide_translation, no gene assigned.
- 921 ATP + 1842 H2O + 921 GTP + 37 Val-tRNA(Val) + 20 Ile-tRNA(Ile) + 39 Leu-tRNA(Leu) + 6 Trp-tRNA(Trp) + 8 Met-tRNA(Met) + 9 Cys-tRNA(Cys) + 8 His-tRNA(His) + 21 Tyr-tRNA(Tyr) + 27 Ala-tRNA(Ala) + 23 Asn-tRNA(Asn) + 23 Gln-tRNA(Gln) + 27 Gly-tRNA(Gly) + 43 Lys-tRNA(Lys) + 18 Phe-tRNA(Phe) + 17 Pro-tRNA(Pro) + 26 Ser-tRNA(Ser) + 14 Thr-tRNA(Thr) + 23 Asp-tRNA(Asp) + 21 s_0428 + 50 s_0748 -> 1842 H+ + 921 ADP + 1842 phosphate + 921 GDP + 37 tRNA(Val), cytoplasmic + 20 tRNA(Ile), cytoplasmic + 39 tRNA(Leu), cytoplasmic + 6 tRNA(Trp), cytoplasmic + 8 tRNA(Met), cytoplasmic + 9 tRNA(Cys), cytoplasmic + 8 tRNA(His), cytoplasmic + 21 tRNA(Tyr), cytoplasmic + 27 tRNA(Ala), cytoplasmic + 23 tRNA(Asn), cytoplasmic + 23 tRNA(Gln), cytoplasmic + 27 tRNA(Gly), cytoplasmic + 43 tRNA(Lys), cytoplasmic + 18 tRNA(Phe), cytoplasmic + 17 tRNA(Pro), cytoplasmic + 26 tRNA(Ser), cytoplasmic + 14 tRNA(Thr), cytoplasmic + 23 tRNA(Asp), cytoplasmic + KLMA 10524 peptide + 21 s_1583 + 50 s_1591 in the cytoplasm. r_KLMA_10524_peptide_translation, no gene assigned.